AGORA2 Enterococcus faecium CRL1879: Purine synthesis
Organism: Enterococcus faecium CRL1879
11 reactions and 12 genes.

reaction | equation | compartment | EC | gene rule | PMID
ADSL1r: adenylsuccinate lyase | N6-(1,2-Dicarboxyethyl)-AMP ⇌ AMP + Fumarate | cytosol | 4.3.2.2 | I131_03100 | -
ADSL2r: adenylosuccinate lyase | (S)-2-[5-Amino-1-(5-phospho-D-ribosyl)imidazole-4-carboxamido]succinate ⇌ 5-Amino-1-(5-Phospho-D-ribosyl)imidazole-4-carboxamide + Fumarate | cytosol | 4.3.2.2 | I131_03100 | -
AICART: Phosphoribosylaminoimidazolecarboxamide Formyltransferase | 10-Formyltetrahydrofolate + 5-Amino-1-(5-Phospho-D-ribosyl)imidazole-4-carboxamide ⇌ 5-Formamido-1-(5-phospho-D-ribosyl)imidazole-4-carboxamide + 5,6,7,8-Tetrahydrofolate | cytosol | 2.1.2.3 | 1295527.3.2671_12.peg | -
IMPC: IMP Cyclohydrolase | H2O + IMP ⇌ 5-Formamido-1-(5-phospho-D-ribosyl)imidazole-4-carboxamide | cytosol | 2.1.2.3, 3.5.4.10 | 1295527.3.2671_12.peg | -
GLUPRT: Glutamine Phosphoribosyldiphosphate Amidotransferase | L-glutamine + H2O + 5-Phospho-alpha-D-ribose 1-diphosphate → L-glutamate + Diphosphate + 5-Phospho-beta-D-ribosylamine | cytosol | 2.4.2.14 | 1295527.3.2674.peg | -
PRAGS: phosphoribosylglycinamide synthetase | ATP + Glycine + 5-Phospho-beta-D-ribosylamine → ADP + N1-(5-Phospho-D-ribosyl)glycinamide + H+ + phosphate | cytosol | 6.3.4.13 | 1295527.3.2670.peg | -
GARFTi: phosphoribosylglycinamide formyltransferase, irreversible | 10-Formyltetrahydrofolate + N1-(5-Phospho-D-ribosyl)glycinamide → N2-Formyl-N1-(5-phospho-D-ribosyl)glycinamide + H+ + 5,6,7,8-Tetrahydrofolate | cytosol | 2.1.2.2 | 1295527.3.2672_3.peg | -
PRFGS: Phosphoribosylformylglycinamidine Synthase | ATP + N2-Formyl-N1-(5-phospho-D-ribosyl)glycinamide + L-glutamine + H2O → ADP + 2-(Formamido)-N1-(5-phospho-D-ribosyl)acetamidine + L-glutamate + H+ + phosphate | cytosol | 6.3.5.3 | 1295527.3.2675_5.peg or 1295527.3.2676_6.peg or 1295527.3.2677_7.peg | -
PRAIS: phosphoribosylaminoimidazole synthase | ATP + 2-(Formamido)-N1-(5-phospho-D-ribosyl)acetamidine → ADP + 5-amino-1-(5-phospho-D-ribosyl)imidazole + 2 H+ + phosphate | cytosol | 6.3.3.1 | 1295527.3.2673_8.peg | -
AIRC4: Phosphoribosylaminoimidazole carboxylase | 5-amino-1-(5-phospho-D-ribosyl)imidazole + ATP + Bicarbonate → 5-amino-1-(5-phospho-D-ribosyl)imidazole-4-carboxylate + ADP + H+ + phosphate | cytosol | 4.1.1.21 | 1295527.3.2681_9.peg or 1295527.3.2682_22.peg | -
PRASCSi: phosphoribosylaminoimidazolesuccinocarboxamide synthase | 5-amino-1-(5-phospho-D-ribosyl)imidazole-4-carboxylate + L-aspartate + ATP → (S)-2-[5-Amino-1-(5-phospho-D-ribosyl)imidazole-4-carboxamido]succinate + ADP + H+ + phosphate | cytosol | 6.3.2.6 | 1295527.3.2678_10.peg | -

Genes: I131_03100, 1295527.3.2671_12.peg, 1295527.3.2681_9.peg, 1295527.3.2682_22.peg, 1295527.3.2672_3.peg, 1295527.3.2674.peg, 1295527.3.2670.peg, 1295527.3.2673_8.peg, 1295527.3.2678_10.peg, 1295527.3.2675_5.peg, 1295527.3.2676_6.peg, 1295527.3.2677_7.peg